Purine metabolism in Arabidopsis thaliana
Subsystem of model (SysBioInra/RBApy), a genome-scale metabolic model of Arabidopsis thaliana. It holds 102 reactions and 148 genes.

1. ribonucleoside-diphosphate reductase small chain, putative / ribonucleotide reductase, putative, EC 1.17.4.1
   GDP + Thioredoxin → dGDP + Oxidized thioredoxin + H2O_c  (cytosol)
   Genes: RNR1 or RNR2A or TSO2

2. apyrase (APY1), EC 3.6.1.15, 3.6.1.3, 3.6.1.5, 3.6.1.8, 3.6.3.1, 3.6.3.10, 3.6.3.11, 3.6.3.12, 3.6.3.14, 3.6.3.15, 3.6.3.16, 3.6.3.17, 3.6.3.18, 3.6.3.19, 3.6.3.2, 3.6.3.20, 3.6.3.21, 3.6.3.22, 3.6.3.23, 3.6.3.24, 3.6.3.25, 3.6.3.26, 3.6.3.27, 3.6.3.28, 3.6.3.29, 3.6.3.3, 3.6.3.30, 3.6.3.31, 3.6.3.32, 3.6.3.33, 3.6.3.34, 3.6.3.35, 3.6.3.36, 3.6.3.37, 3.6.3.38, 3.6.3.39, 3.6.3.4, 3.6.3.40, 3.6.3.41, 3.6.3.42, 3.6.3.43, 3.6.3.44, 3.6.3.46, 3.6.3.47, 3.6.3.48, 3.6.3.49, 3.6.3.5, 3.6.3.50, 3.6.3.51, 3.6.3.52, 3.6.3.53, 3.6.3.6, 3.6.3.7, 3.6.3.8, 3.6.3.9, 3.6.4.1, 3.6.4.10, 3.6.4.11, 3.6.4.2, 3.6.4.3, 3.6.4.4, 3.6.4.5, 3.6.4.6, 3.6.4.7, 3.6.4.8, 3.6.4.9
   ATP_c + H2O_c ⇌ ADP_c + Orthophosphate_c  (cytosol)
   Genes: atpA or atpF or atpH or atpI or atpE or atpB or ARTHMP035 or ARTHMP094 or ARTHMP098 or ECA4 or ECA1 or ECA3 or DET3 or ACA.l or ATPC2 or AHA10 or AT1G17500 or AVA-P2 or AT1G26130 or AT1G51650 or AT1G54280 or ALA3 or HMA5 or VHA-E3 or AT1G68710 or AT1G72700 or AVA-P4 or VAB1 or VHA-A or ERH3 or HA9 or HA6 or AT2G07698 or AT2G07741 or HA1 or HMA4 or AT2G19680 or VHA-A2 or ACA7 or HA5 or AT2G25610 or VHA-A1 or ATP3 or ACA4 or VHA-E2 or AT3G13900 or ACA9 or AT3G22910 or AT3G25610 or AT3G27870 or AT3G28710 or AT3G28715 or AT3G42050 or HA8 or HA4 or ATPQ or ACA11 or AT3G58730 or HA7 or AT3G63380 or ECA2 or AT4G02620 or ATPC1 or NSF or ATPD or TUF or VAG2 or VATG3 or ACA10 or HMA2 or HA2 or AT4G32530 or ACA2 or VHA-A3 or AT5G08670 or AT5G08680 or AT5G08690 or ATP5 or ALA2 or RAN1 or AT5G47030 or AT5G55290 or HA3 or HA11

3. adenylate kinase -related protein, EC 2.7.4.3
   ATP_c + AMP_c ⇌ 2 ADP_c  (cytosol)
   Genes: AMK2 or AT5G50370

4. adenosine kinase 1 (ADK1) / adenosine 5'-phosphotransferase 1, EC 2.7.1.20, 2.7.1.74
   ATP_c + Adenosine ⇌ ADP_c + AMP_c  (cytosol)

5. pyruvate kinase, putative, EC 2.7.1.40
   ADP_c + Phosphoenolpyruvate_c → ATP_c + Pyruvate_c  (cytosol)
   Genes: PKp3 or AT3G04050 or AT3G25960 or AT3G49160 or AT3G52990 or AT3G55650 or AT3G55810 or AT4G26390 or AT5G08570 or PKP-BETA1 or AT5G56350 or AT5G63680

6. nucleoside diphosphate kinase 1 (NDK1), EC 2.7.4.6
   ATP_c + GDP ⇌ ADP_c + GTP_c  (cytosol)
   Genes: AT4G23900 or NDPK2

7. guanylate kinase, putative, EC 2.7.4.8
   ATP_c + GMP ⇌ ADP_c + GDP  (cytosol)
   Genes: AT3G06200

8. Adenylyl_sulfate kinase 1 (AKN1), EC 2.7.1.25
   ATP_c + Adenylyl_sulfate ⇌ ADP_c + 3-Phosphoadenylyl_sulfate  (cytosol)
   Genes: APK4

9. ectonucleotide pyrophosphatase/phosphodiesterase 1, EC 3.1.4.1, 3.6.1.9
   3-Phosphoadenylyl_sulfate + H2O_c → Sulfate_c + Adenosine 3',5'-bisphosphate  (cytosol)

10. nucleoside diphosphate kinase 1 (NDK1), EC 2.7.4.6
   ATP_c + IDP ⇌ ADP_c + ITP  (cytosol)
   Genes: AT4G23900 or NDPK2

11. nucleoside diphosphate kinase 1 (NDK1), EC 2.7.4.6
   ATP_c + dADP ⇌ ADP_c + dATP_c  (cytosol)
   Genes: AT4G23900 or NDPK2

12. adenylate kinase -related protein, EC 2.7.4.11, 2.7.4.3
   ATP_c + dAMP ⇌ ADP_c + dADP  (cytosol)

13. nucleoside diphosphate kinase 1 (NDK1), EC 2.7.4.6
   ATP_c + dGDP ⇌ ADP_c + dGTP_c  (cytosol)
   Genes: AT4G23900 or NDPK2

14. ribonucleoside-diphosphate reductase small chain, putative / ribonucleotide reductase, putative, EC 1.17.4.1
   Thioredoxin + ADP_c → dADP + Oxidized thioredoxin + H2O_c  (cytosol)
   Genes: RNR1 or RNR2A or TSO2

15. urease, putative / urea amidohydrolase, putative, EC 3.5.1.5
   Urea + H2O_c → CO2_c + 2 NH3_c  (cytosol)

16. phosphoribosylaminoimidazole carboxylase family protein / AIR carboxylase family protein, EC 4.1.1.21
   1-(5-Phospho-D-ribosyl)-5-amino-4-imidazolecarboxylate ⇌ Aminoimidazole ribotide + CO2_c  (cytosol)
   Genes: AT2G05140 or AT2G37690

17. GMP synthase [glutamine-hydrolyzing], putative / glutamine amidotransferase, putative, EC 6.3.5.2
   ATP_c + Xanthosine 5'-phosphate + NH3_c → AMP_c + Pyrophosphate_c + GMP  (cytosol)
   Genes: AT1G63660

18. AMP deaminase, putative / myoadenylate deaminase, putative, EC 3.5.4.17, 3.5.4.6
   AMP_c + H2O_c → IMP + NH3_c  (cytosol)

19. acid phosphatase survival protein SurE, putative, EC 3.1.3.5
   IMP + H2O_c → Inosine + Orthophosphate_c  (cytosol)
   Genes: AT1G72880 or AT4G14930

20. inosine:orthophosphate ribosyltransferase, EC 2.4.2.1
   Inosine + Orthophosphate_c ⇌ Hypoxanthine + alpha-D-Ribose 1-phosphate  (cytosol)

21. phosphoribosyltransferase family protein, EC 2.4.2.8
   IMP + Pyrophosphate_c ⇌ Hypoxanthine + 5-Phospho-alpha-D-ribose 1-diphosphate  (cytosol)
   Genes: HGPT

22. adenine phosphoribosyltransferase 1 (APT1), EC 2.4.2.7, 2.4.2.8
   AMP_c + Pyrophosphate_c ⇌ Adenine + 5-Phospho-alpha-D-ribose 1-diphosphate  (cytosol)
   Genes: APT1 or HGPT or APT2 or APT4 or APT3 or APT5

23. ribose-phosphate pyrophosphokinase 2 / phosphoribosyl diphosphate synthetase 2 (PRS2), EC 2.7.6.1
   ATP_c + D-Ribose 5-phosphate ⇌ AMP_c + 5-Phospho-alpha-D-ribose 1-diphosphate  (cytosol)
   Genes: PRS2 or AT2G35390 or AT2G44530

24. amidophosphoribosyltransferase / glutamine phosphoribosylpyrophosphate amidotransferase / phosphoribosyldiphosphate 5-amidotransferase, EC 2.4.2.14
   L-Glutamine_c + 5-Phospho-alpha-D-ribose 1-diphosphate + H2O_c → 5-Phosphoribosylamine + Pyrophosphate_c + L-Glutamate_c  (cytosol)
   Genes: ASE1 or ASE2 or ASE3

25. phosphoribosylamine--glycine ligase (PUR2), EC 6.3.4.13
   ATP_c + 5-Phosphoribosylamine + Glycine_c → ADP_c + Orthophosphate_c + 5'-Phosphoribosylglycinamide  (cytosol)
   Genes: PUR2

26. guanylate kinase, putative, EC 2.7.4.12, 2.7.4.8
   ATP_c + dGMP ⇌ ADP_c + dGDP  (cytosol)

27. nucleoside diphosphate kinase 1 (NDK1), EC 2.7.4.6
   ATP_c + dIDP ⇌ ADP_c + dITP  (cytosol)
   Genes: AT4G23900 or NDPK2

28. phosphoribosylamidoimidazole-succinocarboxamide synthase / SAICAR synthetase (PUR7), EC 6.3.2.6
   ATP_c + 1-(5-Phospho-D-ribosyl)-5-amino-4-imidazolecarboxylate + L-Aspartate_c ⇌ ADP_c + Orthophosphate_c + 1-(5'-Phosphoribosyl)-5-amino-4-(N-succinocarboxamide)-imidazole  (cytosol)
   Genes: PUR7

29. adenylosuccinate lyase, putative / adenylosuccinase, putative, EC 4.3.2.2
   1-(5'-Phosphoribosyl)-5-amino-4-(N-succinocarboxamide)-imidazole ⇌ Fumarate + 1-(5'-Phosphoribosyl)-5-amino-4-imidazolecarboxamide  (cytosol)
   Genes: AT1G36280 or AT4G18440

30. adenine phosphoribosyltransferase 1 (APT1), EC 2.4.2.7
   1-(5'-Phosphoribosyl)-5-amino-4-imidazolecarboxamide + Pyrophosphate_c ⇌ 5-Amino-4-imidazolecarboxyamide + 5-Phospho-alpha-D-ribose 1-diphosphate  (cytosol)
   Genes: APT1 or APT2 or APT4 or APT3 or APT5

31. adenine phosphoribosyltransferase 1 (APT1), EC 2.4.2.22, 2.4.2.7
   GMP + Pyrophosphate_c ⇌ Guanine + 5-Phospho-alpha-D-ribose 1-diphosphate  (cytosol)

32. phosphoribosyltransferase family protein, EC 2.4.2.22, 2.4.2.8
   Xanthosine 5'-phosphate + Pyrophosphate_c ⇌ Xanthine + 5-Phospho-alpha-D-ribose 1-diphosphate  (cytosol)

33. xanthine dehydrogenase, putative, EC 1.17.1.4, 1.17.3.2, 1.17.3.2
   Xanthine + NADH → Hypoxanthine + NAD+ + H2O_c  (cytosol)
   Genes: XDH1

34. acid phosphatase survival protein SurE, putative, EC 3.1.3.5
   AMP_c + H2O_c → Adenosine + Orthophosphate_c  (cytosol)
   Genes: AT1G72880 or AT4G14930

35. adenosine/AMP deaminase family protein, EC 3.5.4.4
   Adenosine + H2O_c → Inosine + NH3_c  (cytosol)
   Genes: AT4G04880

36. ATP:inosine 5'-phosphotransferase, EC 2.7.1.73
   ATP_c + Inosine ⇌ ADP_c + IMP  (cytosol)

37. apyrase, EC 3.6.1.5
   ADP_c + H2O_c → AMP_c + Orthophosphate_c  (cytosol)
   Genes: APY1 or APY2

38. adenylosuccinate lyase, putative / adenylosuccinase, putative, EC 4.3.2.2
   N6-(1,2-Dicarboxyethyl)-AMP ⇌ Fumarate + AMP_c  (cytosol)
   Genes: AT1G36280 or AT4G18440

39. adenylosuccinate synthetase (ADSS), EC 6.3.4.4
   GTP_c + IMP + L-Aspartate_c ⇌ GDP + Orthophosphate_c + N6-(1,2-Dicarboxyethyl)-AMP  (cytosol)

40. acid phosphatase survival protein SurE, putative, EC 3.1.3.5
   dGMP + H2O_c ⇌ Deoxyguanosine + Orthophosphate_c  (cytosol)
   Genes: AT1G72880 or AT4G14930

41. deoxyguanosine kinase, EC 2.7.1.113
   ATP_c + Deoxyguanosine → ADP_c + dGMP  (cytosol)

42. ADP:ATP adenylyltransferase
   ADP_c + ATP_c → Orthophosphate_c + P1,P4-Bis(5'-adenosyl) tetraphosphate  (cytosol)

43. acid phosphatase survival protein SurE, putative, EC 3.1.3.5
   dAMP + H2O_c ⇌ Deoxyadenosine + Orthophosphate_c  (cytosol)
   Genes: AT1G72880 or AT4G14930

44. adenosine/AMP deaminase family protein, EC 3.5.4.4
   Deoxyadenosine + H2O_c ⇌ Deoxyinosine + NH3_c  (cytosol)
   Genes: AT4G04880

45. purine-nucleoside phosphorylase, EC 2.4.2.1
   Deoxyinosine + Orthophosphate_c → Hypoxanthine + 2-Deoxy-D-ribose 1-phosphate  (cytosol)

46. purine-nucleoside phosphorylase, EC 2.4.2.1
   Deoxyguanosine + Orthophosphate_c ⇌ Guanine + 2-Deoxy-D-ribose 1-phosphate  (cytosol)

47. purine-nucleoside phosphorylase, EC 2.4.2.1
   Deoxyadenosine + Orthophosphate_c ⇌ Adenine + 2-Deoxy-D-ribose 1-phosphate  (cytosol)

48. 2-Deoxy-D-ribose 1-phosphate 1,5-phosphomutase, EC 5.4.2.7
   2-Deoxy-D-ribose 1-phosphate ⇌ 2-Deoxy-D-ribose 5-phosphate  (cytosol)

49. Adenine aminohydrolase, EC 3.5.4.2
   Adenine + H2O_c → Hypoxanthine + NH3_c  (cytosol)

50. xanthine dehydrogenase, putative, EC 1.17.1.4, 1.17.3.2, 1.17.3.2
   Hypoxanthine + Oxygen_c + H2O_c → Xanthine + H2O2  (cytosol)
   Genes: XDH1

51. xanthine dehydrogenase, putative, EC 1.17.1.4, 1.17.3.2, 1.17.3.2
   Xanthine + NAD+ + H2O_c → Urate + NADH + H+_c  (cytosol)
   Genes: XDH1

52. inosine-5'-monophosphate dehydrogenase, putative, EC 1.1.1.205
   IMP + NAD+ + H2O_c ⇌ Xanthosine 5'-phosphate + NADH + H+_c  (cytosol)
   Genes: AT1G16350 or AT1G79470

53. guanosine monophosphate reductase, EC 1.7.1.7
   GMP + NADPH + H+_c → IMP + NH3_c + NADP+  (cytosol)

54. rxn04457
   5-Hydroxy-2-oxo-4-ureido-2,5-dihydro-1H-imidazole-5-carboxylate + H+_c → (R)(-)-Allantoin + CO2_c  (cytosol)

55. (S)(+)-Allantoin racemase
   (S)(+)-Allantoin ⇌ (R)(-)-Allantoin  (cytosol)

56. GMP synthase [glutamine-hydrolyzing], putative / glutamine amidotransferase, putative, EC 6.3.5.2
   ATP_c + Xanthosine 5'-phosphate + L-Glutamine_c + H2O_c → AMP_c + Pyrophosphate_c + GMP + L-Glutamate_c  (cytosol)
   Genes: AT1G63660

57. acid phosphatase survival protein SurE, putative, EC 3.1.3.5
   GMP + H2O_c → Guanosine + Orthophosphate_c  (cytosol)
   Genes: AT1G72880 or AT4G14930

58. Guanosine ribohydrolase, EC 3.2.2.1
   Guanosine + H2O_c → Guanine + D-Ribose  (cytosol)

59. guanine deaminase, EC 3.5.4.3
   Guanine + H2O_c → Xanthine + NH3_c  (cytosol)

60. xanthine dehydrogenase, putative, EC 1.17.1.4, 1.17.3.2, 1.17.3.2
   Xanthine + H2O_c + Oxygen_c → Urate + H2O2  (cytosol)
   Genes: XDH1

61. uricase / urate oxidase / nodulin 35, putative, EC 1.7.3.3
   Urate + Oxygen_c + H2O_c → 5-Hydroxyisourate + H2O2  (cytosol)
   Genes: AT2G26230

62. 5-Hydroxyisourate amidohydrolase
   5-Hydroxyisourate + H2O_c → 5-Hydroxy-2-oxo-4-ureido-2,5-dihydro-1H-imidazole-5-carboxylate  (cytosol)

63. purine-nucleoside phosphorylase, EC 2.4.2.1
   Xanthosine + Orthophosphate_c ⇌ Xanthine + alpha-D-Ribose 1-phosphate  (cytosol)

64. purine-nucleoside phosphorylase, EC 2.4.2.1
   Adenosine + Orthophosphate_c ⇌ Adenine + alpha-D-Ribose 1-phosphate  (cytosol)

65. purine-nucleoside phosphorylase, EC 2.4.2.1
   Guanosine + Orthophosphate_c ⇌ Guanine + alpha-D-Ribose 1-phosphate  (cytosol)

66. Deoxyguanosine 5'-triphosphate:DNA deoxynucleotidyltransferase, EC 2.7.7.7
   dGTP_c + DNA ⇌ Pyrophosphate_c + DNA  (cytosol)

67. acid phosphatase survival protein SurE, putative, EC 3.1.3.5
   Xanthosine 5'-phosphate + H2O_c → Xanthosine + Orthophosphate_c  (cytosol)
   Genes: AT1G72880 or AT4G14930

68. Xanthosine ribohydrolase, EC 3.2.2.1
   Xanthosine + H2O_c → Xanthine + D-Ribose  (cytosol)

69. P1,P4-Bis(5'-nucleosyl)-tetraphosphate nucleotidohydrolase, EC 3.6.1.17
   P1,P4-Bis(5'-adenosyl) tetraphosphate + H2O_c → ATP_c + AMP_c  (cytosol)
   Genes: NUDX25 or NUDX26 or NUDX27

70. RelA/SpoT protein, putative (RSH1), EC 2.7.6.5
   ATP_c + GTP_c → AMP_c + Guanosine 3'-diphosphate 5'-triphosphate  (cytosol)

71. phosphoribosylformylglycinamidine cyclo-ligase, chloroplast / phosphoribosyl-aminoimidazole synthetase / AIR synthase (PUR5), EC 6.3.3.1
   ATP_c + 2-(Formamido)-N1-(5'-phosphoribosyl)acetamidine → ADP_c + Orthophosphate_c + Aminoimidazole ribotide  (cytosol)

72. AIR synthase-related family protein, EC 6.3.5.3
   ATP_c + 5'-Phosphoribosyl-N-formylglycinamide + L-Glutamine_c + H2O_c → ADP_c + Orthophosphate_c + 2-(Formamido)-N1-(5'-phosphoribosyl)acetamidine + L-Glutamate_c  (cytosol)
   Genes: PUR4

73. adenylate cyclase, EC 4.6.1.1
   ATP_c → 3',5'-Cyclic AMP + Pyrophosphate_c  (cytosol)
   Genes: AT2G11890

74. phosphodiesterase 1A, calmodulin-dependent  (homodimer), EC 3.1.4.17
   3',5'-Cyclic AMP + H2O_c → AMP_c  (cytosol)

75. APS:ATP adenylyltransferase
   Adenylyl_sulfate + ATP_c → Sulfate_c + P1,P4-Bis(5'-adenosyl) tetraphosphate  (cytosol)

76. Inosine ribohydrolase, EC 3.2.2.1
   Inosine + H2O_c → Hypoxanthine + D-Ribose  (cytosol)

77. Adenosine ribohydrolase, EC 3.2.2.1
   Adenosine + H2O_c → Adenine + D-Ribose  (cytosol)

78. bis(5'-adenosyl)-triphosphatase-related; also similar to fragile histidine triad, EC 3.6.1.29
   P1,P3-Bis(5'-adenosyl) triphosphate + H2O_c → ADP_c + AMP_c  (cytosol)
   Genes: FHIT

79. inosine triphosphate pyrophosphatase, putative, HAM1 family protein, EC 3.6.1.19
   ITP + H2O_c → IMP + Pyrophosphate_c  (cytosol)
   Genes: AT4G13720

80. inosine triphosphate pyrophosphatase, putative, HAM1 family protein, EC 3.6.1.19
   dGTP_c + H2O_c → dGMP + Pyrophosphate_c  (cytosol)
   Genes: AT4G13720

81. inosine triphosphate pyrophosphatase, putative, HAM1 family protein, EC 3.6.1.19
   dITP + H2O_c → 2'-Deoxyinosine 5'-phosphate + Pyrophosphate_c  (cytosol)
   Genes: AT4G13720

82. inosine triphosphate pyrophosphatase, putative, HAM1 family protein, EC 3.6.1.19
   GTP_c + H2O_c → GMP + Pyrophosphate_c  (cytosol)
   Genes: AT4G13720

83. inosine triphosphate pyrophosphatase, putative, HAM1 family protein, EC 3.6.1.19
   XTP + H2O_c → Xanthosine 5'-phosphate + Pyrophosphate_c  (cytosol)
   Genes: AT4G13720

84. NAD+ phosphohydrolase, EC 3.1.4.1, 3.6.1.9
   NAD+ + H2O_c → AMP_c + Nicotinamide D-ribonucleotide  (cytosol)

85. nucleoside-diphosphatase, EC 3.6.1.6
   UDP + H2O_c → UMP + Orthophosphate_c  (cytosol)

86. apyrase, EC 3.6.1.5
   GDP + H2O_c → GMP + Orthophosphate_c  (cytosol)
   Genes: APY1 or APY2

87. apyrase, EC 3.6.1.5
   GTP_c + H2O_c → GDP + Orthophosphate_c  (cytosol)
   Genes: APY1 or APY2

88. apyrase, EC 3.6.1.5
   ITP + H2O_c → IDP + Orthophosphate_c  (cytosol)
   Genes: APY1 or APY2

89. apyrase, EC 3.6.1.5
   IDP + H2O_c → IMP + Orthophosphate_c  (cytosol)
   Genes: APY1 or APY2

90. ADP-ribose pyrophosphatase, EC 3.6.1.13
   ADP-ribose + H2O_c → AMP_c + D-Ribose 5-phosphate  (cytosol)
   Genes: NUDT6

91. bis(5'-nucleosidyl)-tetraphosphatase, EC 3.6.1.17
   P1,P4-Bis(5'-guanosyl) tetraphosphate + H2O_c → GTP_c + GMP  (cytosol)
   Genes: NUDX25 or NUDX26 or NUDX27

92. adenylate cyclase 6, EC 4.6.1.1
   GTP_c → 3',5'-Cyclic GMP + Pyrophosphate_c  (cytosol)
   Genes: AT2G11890

93. 3',5'-cyclic-nucleotide phosphodiesterase, EC 3.1.4.17
   3',5'-Cyclic GMP + H2O_c → GMP  (cytosol)

94. allantoicase, EC 3.5.3.4
   Allantoate + H2O_c → (-)-Ureidoglycolate + Urea  (cytosol)

95. Ureidoglycolate urea-lyase, EC 4.3.2.3
   (-)-Ureidoglycolate → Glyoxylate + Urea  (cytosol)

96. (S)(+)-Allantoin amidohydrolase, EC 3.5.2.5
   (S)(+)-Allantoin + H2O_c → Allantoate  (cytosol)
   Genes: ALN

97. bis(5'-nucleosidyl)-tetraphosphatase, EC 3.6.1.17
   P1,P4-Bis(5'-xanthosyl) tetraphosphate + H2O_c → XTP + Xanthosine 5'-phosphate  (cytosol)

98. 10-Formyltetrahydrofolate:5'-phosphoribosyl-5-amino-4-imidazolecarboxamide formyltransferase, EC 2.1.2.3
   10-Formyltetrahydrofolate + 1-(5'-Phosphoribosyl)-5-amino-4-imidazolecarboxamide → Tetrahydrofolate + 1-(5'-Phosphoribosyl)-5-formamido-4-imidazolecarboxamide  (cytosol)
   Genes: AT2G35040

99. 2,3-biphosphoglycerate-independent phosphoglycerate mutase family protein / phosphoglyceromutase family protein, EC 4.1.1.-
   5-Amino-4-imidazole carboxylate → 5-Aminoimidazole + CO2_c  (cytosol)
   Genes: AT4G09520

100. adenylate kinase -related protein, EC 2.7.4.3
   ATP_p + AMP ⇌ 2 ADP_p  (plastid)
   Genes: AMK2

101. pyruvate kinase, putative, EC 2.7.1.40
   ADP_p + Phosphoenolpyruvate_p → ATP_p + Pyruvate_p  (plastid)
   Genes: PKp3 or AT3G04050 or AT3G25960 or AT3G49160 or AT3G52990 or AT3G55650 or AT3G55810 or AT4G26390 or AT5G08570 or PKP-BETA1 or AT5G56350 or AT5G63680

102. sulfate adenylyltransferase 3 / ATP-sulfurylase 3 (APS3), EC 2.7.7.4
   ATP_p + Sulfate_p → Pyrophosphate_p + Adenylyl_sulfate  (plastid)
   Genes: APS2 or APS1 or APS3 or APS4